Klebsiella_pneumoniae_subsp._pneumoniae_HS11286_Metacyc (JunGeng/Microbiota-D3): glyphosate degradation III
Organism: Klebsiella pneumoniae subsp. pneumoniae HS11286
4 reactions and 6 genes.

1. inorganic pyrophosphatase;inorganic diphosphatase;diphosphate phosphatase, EC 3.6.1.1
   diphosphate + H2O => H+ + 2 phosphate  (system)
   Genes: KPHS_04630 or KPHS_10650 or KPHS_28210

2. 5-phospho-alpha-D-ribosyl 1,2-cyclic phosphate phosphodiesterase;phosphoribosyl 1,2-cyclic phosphate phosphodiesterase, EC 3.1.4.55
   5-phospho-alpha-D-ribose 1,2-cyclic phosphate + H2O => H+ + alpha-D-ribose 1,5-bisphosphate  (system)
   Genes: KPHS_03340
   Evidence: PMID 19366688, 21341651, 21830807

3. ribose 1,5-bisphosphate phosphokinase, EC 2.7.4.23
   ATP + alpha-D-ribose 1,5-bisphosphate => ADP + 5-phospho-alpha-D-ribose 1-diphosphate  (system)
   Genes: KPHS_03350

4. adenine phosphoribosyltransferase, EC 2.4.2.7
   adenine + 5-phospho-alpha-D-ribose 1-diphosphate => AMP + diphosphate  (system)
   Genes: KPHS_11960

Genes: KPHS_04630, KPHS_10650, KPHS_28210, KPHS_03340, KPHS_03350, KPHS_11960